One subsystem of AGORA2 Acinetobacter baumannii UMB001, a genome-scale metabolic model of Acinetobacter baumannii UMB001, version 2.01: 13 reactions and 14 genes.

reaction | equation | compartment | EC | gene rule | PMID
4-amino-5-hydroxymethyl-2-methylpyrimidine synthetase | 5-amino-1-(5-phospho-D-ribosyl)imidazole + H2O => 4-Amino-5-hydroxymethyl-2-methylpyrimidine + glycolaldehyde + 0.5 O2 + phosphate | cytosol | - | UMB001_RS0105135 | -
hydroxymethylpyrimidine kinase (ATP) | 4-Amino-5-hydroxymethyl-2-methylpyrimidine + ATP => 4-Amino-2-methyl-5-phosphomethylpyrimidine + ADP + H+ | cytosol | 2.7.1.49 | UMB001_RS0101670 | -
phosphomethylpyrimidine kinase | 4-Amino-2-methyl-5-phosphomethylpyrimidine + ATP => 2-Methyl-4-amino-5-hydroxymethylpyrimidine diphosphate + ADP | cytosol | 2.7.4.7 | 933263.3.345_18.peg | -
thiamine-phosphate diphosphorylase | 2-Methyl-4-amino-5-hydroxymethylpyrimidine diphosphate + 4-Methyl-5-(2-phosphoethyl)-thiazole + H+ => Diphosphate + Thiamin monophosphate | cytosol | 2.5.1.3 | UMB001_RS0100225 | -
thiamine-phosphate kinase | ATP + Thiamin monophosphate => ADP + Thiamine diphosphate | cytosol | 2.7.4.16 | UMB001_RS0101230 | -
Thiamine-phosphate diphosphorylase | 2-Methyl-4-amino-5-hydroxymethylpyrimidine diphosphate + 4-Methyl-5-[2-(phosphonooxy)ethyl]-1,3-thiazole-2-carboxylate + 2 H+ <=> CO2 + Diphosphate + Thiamin monophosphate | cytosol | - | 933263.3.45_5.peg | -
4-amino-2-methyl-5-phosphomethylpyrimidine synthetase | 5-amino-1-(5-phospho-D-ribosyl)imidazole + H2O + NAD+ => 4-Amino-2-methyl-5-phosphomethylpyrimidine + 2 Formate + 3 H+ + NADH | cytosol | - | - | -
4-amino-2-methyl-5-phosphomethylpyrimidine synthetase | 5-amino-1-(5-phospho-D-ribosyl)imidazole + S-Adenosyl-L-methionine => 4-Amino-2-methyl-5-phosphomethylpyrimidine + carbon monoxide + 5-Deoxyadenosine + Formate + 2 H+ + L-methionine | cytosol | - | 933263.3.1029_16.peg | -
Glycine oxidase | Glycine + O2 => Hydrogen peroxide + Iminoglycine | cytosol | 1.4.3.19 | 933263.3.636.peg | -
Thiazole synthase | 1-deoxy-D-xylulose 5-phosphate + Iminoglycine + Thiocarboxy-[ThiS protein] <=> 2-[(2R,5Z)-2-Carboxy-4-methylthiazol-5(2H)-ylidene]ethyl phosphate + 2 H2O + H+ + [ThiS protein] | cytosol | - | 933263.3.861.peg | -
Glycine oxidase | Glycine + H2O + O2 => glyoxylate + Hydrogen peroxide + Ammonium | cytosol | 1.4.3.19, 1.4.3.3 | UMB001_RS0103110 | -
hydroxyethylthiazole kinase | 4-Methyl-5-(2-hydroxyethyl)-thiazole + ATP => 4-Methyl-5-(2-phosphoethyl)-thiazole + ADP + H+ | cytosol | 2.7.1.50 | UMB001_RS0117260 | -
thiazole phosphate synthesis | ATP + L-cysteine + 1-deoxy-D-xylulose 5-phosphate + L-tyrosine => 4-Hydroxy-benzyl alcohol + 4-Methyl-5-(2-phosphoethyl)-thiazole + L-alanine + AMP + CO2 + H2O + H+ + Diphosphate | cytosol | - | unknown genes and UMB001_RS0104255 and unknown gene and UMB001_RS0104260 and UMB001_RS0115075 | -

Subsystem: Thiamine metabolism